Folate metabolism in Salmonella enterica subsp enterica serovar Newport str CVM 4176
Subsystem of AGORA2 Salmonella enterica subsp enterica serovar Newport str CVM 4176, a genome-scale metabolic model of Salmonella enterica subsp enterica serovar Newport str CVM 4176, version 2.01. It holds 28 reactions and 30 genes.

- chorismate + L-glutamine -> 4-amino-4-deoxychorismate + L-glutamate in the cytosol. 4-amino-4-deoxychorismate synthase (EC 2.6.1.85), encoded by 859197.3.1177_22.peg or 859197.3.3488_21.peg.
- 4-amino-4-deoxychorismate -> 4-Aminobenzoate + H+ + Pyruvate in the cytosol. 4-aminobenzoate synthase (EC 4.1.3.38), encoded by 859197.3.2961.peg.
- 2-Amino-4-hydroxy-6-hydroxymethyl-7,8-dihydropteridine + 4-Aminobenzoate -> Dihydropteroate + H2O in the cytosol. dihydropteroate synthase (EC 2.5.1.15), encoded by (WP_000764711.1 or SEEN176_RS43110) or WP_000445186.1.
- ATP + Dihydropteroate + L-glutamate -> ADP + 7,8-Dihydrofolate + H+ + phosphate in the cytosol. dihydrofolate synthase (EC 6.3.2.12), encoded by 859197.3.1340_11_19.peg.
- 7,8-Dihydrofolate + NADP+ <-> Folate + NADPH in the cytosol. dihydrofolate reductase (EC 1.5.1.3), encoded by SEEN176_RS45170 or WP_000624379.1.
- 7,8-Dihydrofolate + H+ + NADPH <-> NADP+ + 5,6,7,8-Tetrahydrofolate in the cytosol. Dihydrofolate Reductase (EC 1.5.1.3), encoded by 859197.3.4187_12.peg.
- 5-formyltetrahydrofolate(2-) + L-glutamate <-> H+ + N-Formyl-L-glutamate + 5,6,7,8-Tetrahydrofolate in the cytosol. 5-Formyltetrahydrofolate:L-glutamate N-formiminotransferase, encoded by WP_001285165.1 or SEEN176_RS48555.
- ATP + L-glutamate + 5,6,7,8-Tetrahydrofolate -> ADP + H+ + phosphate + Tetrahydrofolyl-[Glu](2) in the cytosol. TetrahydrofolateL-glutamate gamma-ligase (ADP-forming) (EC 6.3.2.17), encoded by 859197.3.1340_11_19.peg.
- 5-Formiminotetrahydrofolate + L-glutamate <-> N-Formimidoyl-L-glutamate + H+ + 5,6,7,8-Tetrahydrofolate in the cytosol. Glutamate formiminotransferase (EC 2.1.2.5) @ Glutamate formyltransferase, encoded by WP_001285165.1 or SEEN176_RS48555.
- Glycine + NAD+ + 5,6,7,8-Tetrahydrofolate -> CO2 + 5,10-Methylenetetrahydrofolate + NADH + Ammonium in the cytosol. Glycine Cleavage System (EC 2.1.2.10), encoded by WP_001266937.1 or WP_000972963.1 or (WP_001028587.1 or SEEN176_RS34270).
- 5-Methyltetrahydrofolate + NADP+ <-> 2 H+ + 5,10-Methylenetetrahydrofolate + NADPH in the cytosol. methylenetetrahydrofolate reductase NADPH2 (EC 1.5.1.20), encoded by SEEN176_RS48230 or WP_000007504.1.
- 5,10-Methylenetetrahydrofolate + NADP+ <-> 5,10-Methenyltetrahydrofolate + NADPH in the cytosol. Methylenetetrahydrofolate Dehydrogenase (NADP) (EC 1.5.1.5), encoded by SEEN176_RS28410 and SEEN176_RS28410.
- 5-formyltetrahydrofolate(2-) + H+ <-> H2O + 5,10-Methenyltetrahydrofolate in the cytosol. aminomethyltransferase, encoded by WP_001028587.1 or SEEN176_RS34270.
- H2O + 5,10-Methenyltetrahydrofolate <-> 10-Formyltetrahydrofolate + H+ in the cytosol. Methenyltetrahydrofolate Cyclohydrolase (EC 3.5.4.9), encoded by SEEN176_RS28410 and SEEN176_RS28410.
- 10-Formyltetrahydrofolate + ATP + 4 L-glutamate -> 10-formyltetrahydrofolate-[Glu](5) + ADP + 3 H2O + H+ + phosphate in the cytosol. Folylpolyglutamate Synthetase (10Fthf) (EC 6.3.2.17), encoded by SEEN176_RS32020 and SEEN176_RS32020.
- 10-Formyltetrahydrofolate + H2O -> Formate + H+ + 5,6,7,8-Tetrahydrofolate in the cytosol. formyltetrahydrofolate deformylase (EC 3.5.1.10), encoded by SEEN176_RS30920 or WP_001191156.1.
- N2-Formyl-N1-(5-phospho-D-ribosyl)glycinamide + 2 H+ + 5,6,7,8-Tetrahydrofolate <-> N1-(5-Phospho-D-ribosyl)glycinamide + H2O + 5,10-Methenyltetrahydrofolate in the cytosol. rxn03005, encoded by SEEN176_RS34270 or WP_001028587.1.
- 2-Amino-4-hydroxy-6-hydroxymethyl-7,8-dihydropteridine diphosphate + 4-Aminobenzoate -> Dihydropteroate + Diphosphate in the cytosol. dihydropteroate synthase (EC 2.5.1.15), encoded by 859197.3.3741.peg.
- meso-2,6-Diaminoheptanedioate + H2O + NADP+ <-> H+ + L-2-Amino-6-oxopimelate + NADPH + Ammonium in the cytosol. Meso-diaminopimelate D-dehydrogenase (EC 1.4.1.16), encoded by 859197.3.4039.peg.
- 7,8-dihydroneopterin 3-triphosphate(4-) + H2O -> Dihydroneopterin monophosphate + H+ + Diphosphate in the cytosol. Dihydroneopterin triphosphate pyrophosphatase (EC 3.6.1.-), no gene assigned.
- Dihydroneopterin monophosphate + H2O -> Dihydroneopterin + phosphate in the cytosol. Dihydroneopterin monophosphate dephosphorylase (EC 3.6.1.-), no gene assigned.
- Dihydroneopterin -> 2-Amino-4-hydroxy-6-hydroxymethyl-7,8-dihydropteridine + glycolaldehyde in the cytosol. dihydroneopterin aldolase (EC 4.1.2.25), encoded by 859197.3.3823_7.peg.
- 2-Amino-4-hydroxy-6-hydroxymethyl-7,8-dihydropteridine + ATP -> 2-Amino-4-hydroxy-6-hydroxymethyl-7,8-dihydropteridine diphosphate + AMP + H+ in the cytosol. 2-amino-4-hydroxy-6-hydroxymethyldihydropteridine diphosphokinase (EC 2.7.6.3), encoded by 859197.3.4660.peg.
- 5-formyltetrahydrofolate(2-) + ATP -> ADP + 5,10-Methenyltetrahydrofolate + phosphate in the cytosol. 5-Formethyltetrahydrofolate Cyclo-Ligase (EC 6.3.3.2), encoded by (WP_001524863.1 or SEEN176_RS44235) or WP_001263765.1.
- GTP + H2O -> Formamidopyrimidine nucleoside triphosphate in the cytosol. GTP 7, 8-8, 9-Dihydrolase (EC 3.5.4.16), encoded by SEEN176_RS38035.
- Formamidopyrimidine nucleoside triphosphate + H2O -> 2,5-Diaminopyrimidine nucleoside triphosphate + Formate + H+ in the cytosol. Formamidopyrimidine Nucleoside Triphosphate 7, 8-8, 9-Dihydrolase (EC 3.5.4.16), encoded by SEEN176_RS38035.
- 2,5-Diaminopyrimidine nucleoside triphosphate -> 2,5-Diamino-6-(5-triphosphoryl-3,4-trihydroxy-2-oxopentyl)- amino-4-oxopyrimidine in the cytosol. GTP 7, 8-8, 9-Dihydrolase (EC 3.5.4.16), encoded by SEEN176_RS38035.
- 7,8-dihydroneopterin 3-triphosphate(4-) + H2O -> 2,5-Diamino-6-(5-triphosphoryl-3,4-trihydroxy-2-oxopentyl)- amino-4-oxopyrimidine in the cytosol. 2-Amino-4-Hydroxy-6- (Erythro-1, 2, 3-Trihydroxypropyl) Dihydropteridine Triphosphate 7, 8-8, 9-Dihydrolase (EC 3.5.4.16), encoded by SEEN176_RS38035.